Pentose phosphate pathway in Streptococcus pneumoniae PNI0153
Subsystem of AGORA2 Streptococcus pneumoniae PNI0153, a genome-scale metabolic model of Streptococcus pneumoniae PNI0153, version 2.01. It holds 18 reactions and 18 genes.

1. 2-dehydro-3-deoxy-D-gluconate-6-phosphate (EDA_R), EC 4.1.2.14
   2-Dehydro-3-deoxy-D-gluconate 6-phosphate <-> Glyceraldehyde 3-phosphate + Pyruvate  (cytosol)
   Genes: 1159094.3.1995_1.peg

2. 2-Deoxy-D-ribose-5-phosphate acetaldehyde-lyase (DRPAr), EC 4.1.2.4
   2-deoxy-D-ribose 5-phosphate(2-) <-> Acetaldehyde + Glyceraldehyde 3-phosphate  (cytosol)
   Genes: PNI0153_RS03920

3. Transketolase (TKT1), EC 2.2.1.1
   alpha-D-Ribose 5-phosphate + D-xylulose 5-phosphate(2-) <-> Glyceraldehyde 3-phosphate + Sedoheptulose 7-phosphate  (cytosol)
   Genes: 1159094.3.1060_42.peg or 1159094.3.2173_42.peg or 1159094.3.744_43.peg or 1159094.3.745_44.peg

4. Transketolase (TKT2), EC 2.2.1.1
   D-Erythrose 4-phosphate + D-xylulose 5-phosphate(2-) <-> D-Fructose 6-phosphate + Glyceraldehyde 3-phosphate  (cytosol)
   Genes: 1159094.3.1060_42.peg or 1159094.3.2173_42.peg or 1159094.3.744_43.peg or 1159094.3.745_44.peg

5. ATPSedoheptulose 7-phosphate 1-phosphotransferase (PFK_3), EC 2.7.1.11
   ATP + Sedoheptulose 7-phosphate -> ADP + H+ + Sedoheptulose 1,7-bisphosphate  (cytosol)
   Genes: PNI0153_RS03650

6. Sedoheptulose 1,7-bisphosphate D-glyceraldehyde-3-phosphate-lyase (FBA3), EC 4.1.2.13
   Sedoheptulose 1,7-bisphosphate <-> Dihydroxyacetone phosphate + D-Erythrose 4-phosphate  (cytosol)
   Genes: PNI0153_RS04980

7. beta-D-Glucose-6-phosphateNADP+ 1-oxoreductase (G6PBDH), EC 1.1.1.49
   beta-D-glucose 6-phosphate + NADP+ <-> 6-phospho-D-glucono-1,5-lactone + H+ + NADPH  (cytosol)
   Genes: 1159094.3.1402_46.peg

8. 6-Phosphogluconolactonase (PGL), EC 3.1.1.31
   6-phospho-D-glucono-1,5-lactone + H2O -> 6-Phospho-D-gluconate + H+  (cytosol)
   Genes: 1159094.3.662_32.peg

9. Phosphogluconate Dehydrogenase (GND), EC 1.1.1.351, 1.1.1.44
   6-Phospho-D-gluconate + NADP+ -> CO2 + NADPH + D-ribulose 5-phosphate(2-)  (cytosol)
   Genes: 1159094.3.2040_18.peg

10. Ribulose 5-Phosphate 3-Epimerase (RPE), EC 5.1.3.1
   D-ribulose 5-phosphate(2-) <-> D-xylulose 5-phosphate(2-)  (cytosol)
   Genes: PNI0153_RS07515 or PNI0153_RS08310

11. Ribose-5-Phosphate Isomerase (RPI), EC 5.3.1.6
   alpha-D-Ribose 5-phosphate <-> D-ribulose 5-phosphate(2-)  (cytosol)
   Genes: PNI0153_RS03995

12. glucose 6-phosphate dehydrogenase (G6PDH2)
   D-Glucose 6-phosphate + NADP+ -> 6-phospho-D-glucono-1,5-lactone + H+ + NADPH  (cytosol)
   Genes: 1159094.3.1402_46.peg

13. Phosphopentomutase (PPM), EC 5.4.2.-, 5.4.2.2, 5.4.2.7
   alpha-D-Ribose 1-phosphate <-> alpha-D-Ribose 5-phosphate  (cytosol)
   Genes: PNI0153_RS03990

14. Phosphoribosylpyrophosphate Synthetase (PRPPS), EC 2.7.6.1
   ATP + alpha-D-Ribose 5-phosphate <-> AMP + H+ + 5-Phospho-alpha-D-ribose 1-diphosphate  (cytosol)
   Genes: PNI0153_RS11640 or PNI0153_RS10760

15. L-ribulokinase (L-ribulose) (RBK_L1), EC 2.7.1.16
   ATP + L-Ribulose -> ADP + H+ + L-Ribulose 5-phosphate  (cytosol)

16. Xylitol Dehydrogenase (D-Xyulose-Forming) (XYLTD_Dr), EC 1.1.1.9
   NAD+ + xylitol <-> H+ + NADH + D-xylulose  (cytosol)
   Genes: PNI0153_RS09870

17. Xylulokinase (XYLK), EC 2.7.1.17
   ATP + D-xylulose -> ADP + H+ + D-xylulose 5-phosphate(2-)  (cytosol)

18. 2-Deoxy-D-Ribose 1-Phosphate 1, 5-Phosphomutase Ec:5.4.2.7 (r0570)
   2-Deoxy-D-ribose 1-phosphate <-> 2-deoxy-D-ribose 5-phosphate(2-)  (cytosol)
   Genes: PNI0153_RS03990

Genes: PNI0153_RS03920, 1159094.3.1995_1.peg, PNI0153_RS04980, 1159094.3.1402_46.peg, 1159094.3.2040_18.peg, PNI0153_RS03650, 1159094.3.662_32.peg, PNI0153_RS03990, PNI0153_RS11640, PNI0153_RS10760, PNI0153_RS07515, PNI0153_RS08310, PNI0153_RS03995, 1159094.3.1060_42.peg, 1159094.3.2173_42.peg, 1159094.3.744_43.peg, 1159094.3.745_44.peg, PNI0153_RS09870